KBase model GCF_000021045.1: Galactose metabolism
Organism: Azotobacter vinelandii DJ
10 reactions and 11 genes.
The model file names no subsystems; reactions are grouped by the subsystem or pathway that their identifiers have in BiGG, VMH, KEGG or MetaCyc, so a group may be only a fragment of its pathway.

reaction | equation | compartment | EC | gene rule | PMID
ATP:D-tagatose-6-phosphate 1-phosphotransferase | ATP + D-Tagatose 6-phosphate <=> ADP + H+ + D-Tagatose 1,6-biphosphate | cytosol | 2.7.1.11, 2.7.1.144, 2.7.1.56 | AVIN_RS10685 and AVIN_RS05540 | -
D-Galactonate hydro-lyase | D-Galactonate => H2O + 2-Dehydro-3-deoxy-D-galactonate | cytosol | 4.2.1.6 | AVIN_RS23455 | -
ATP:2-dehydro-3-deoxy-galactonokinase | ATP + 2-Dehydro-3-deoxy-D-galactonate <=> ADP + H+ + 2-Dehydro-3-deoxy-D-galactonate 6-phosphate | cytosol | 2.7.1.178, 2.7.1.58 | AVIN_RS23465 | -
2-dehydro-3-deoxy-D-galactonate-6-phosphate D-glyceraldehyde-3-phosphate-lyase (pyruvate-forming) | 2-Dehydro-3-deoxy-D-galactonate 6-phosphate <=> Pyruvate + Glyceraldehyde3-phosphate | cytosol | 4.1.2.21, 4.1.2.55 | AVIN_RS23460 | -
UDPglucose 4-epimerase | UDP-glucose <=> UDP-galactose | cytosol | 5.1.3.2 | AVIN_RS03090 and AVIN_RS13660 and AVIN_RS20405 | -
a-galactosidase (stachyose) | H2O + Stachyose => Galactose + Melitose | cytosol | 3.2.1.22 | AVIN_RS23490 and AVIN_RS23495 | -
melibiose galactohydrolase | H2O + Melibiose <=> D-Glucose + Galactose | cytosol | 3.2.1.22 | AVIN_RS23490 and AVIN_RS23495 | -
Raffinose galactohydrolase | H2O + Melitose => Sucrose + Galactose | cytosol | 3.2.1.22 | AVIN_RS23490 and AVIN_RS23495 | -
sucrose glucohydrolase | H2O + Sucrose => D-Glucose + D-Fructose | cytosol | 3.2.1.10, 3.2.1.20, 3.2.1.48 | AVIN_RS03850 | -
rxn03838 | H2O + Manninotriose => Galactose + Melibiose | cytosol | 3.2.1.22 | AVIN_RS23490 and AVIN_RS23495 | -